One subsystem of AGORA2 Escherichia coli HM27, a genome-scale metabolic model of Escherichia coli HM27, version 2.01: 11 reactions and 10 genes.

- H2O + 1-phosphatidyl-1D-myo-inositol 3,4-bisphosphate(5-) → 1-phosphatidyl-1D-myo-inositol 3-phosphate(3-) + phosphate in the cytosol. 1-Phosphatidyl-1D-Myo-Inositol-3, 4-Bisphosphate 4-Phosphohydrolase (EC 3.1.3.66), encoded by HM27_RS01020.
- ATP + 1D-myo-inositol 1,4,5-trisphosphate(6-) → ADP + H+ + 1D-myo-inositol 1,3,4,5-tetrakisphosphate(8-) in the cytosol. Inositol-1, 4, 5-Trisphosphate 3-Kinase, encoded by HM27_RS21995 or WP_000570512.1.
- H2O + 1D-myo-inositol 1,3,4,5-tetrakisphosphate(8-) → 1D-myo-inositol 1,3,4-trisphosphate(6-) + phosphate in the cytosol. Inositol-1, 3, 4, 5-Trisphosphate 5-Phosphatase, encoded by WP_000589432.1.
- H2O + 1D-myo-inositol 1,4,5-trisphosphate(6-) → (1R,2R,3R,4R,5R,6S)-2,3,5,6-tetrahydroxy-4-(phosphonatooxy)cyclohexyl phosphate + phosphate in the cytosol. Inositol-1, 4, 5-Trisphosphate 5-Phosphatase, encoded by WP_000589432.1.
- H2O + 1D-myo-inositol 1-phosphate(2-) → myo-inositol + phosphate in the cytosol. Myo-Inositol 1-Phosphatase (EC 3.1.3.25), encoded by HM27_RS10730.
- H2O + 1D-myo-Inositol 3,4-bisphosphate → 1D-myo-inositol 3-phosphate(2-) + phosphate in the cytosol. Inositol-3, 4-Bisphosphate 4-Phosphatase (EC 3.1.3.66), encoded by HM27_RS01020.
- H2O + 1D-myo-inositol 3-phosphate(2-) → myo-inositol + phosphate in the cytosol. Myo-Inositol 3-Phosphatase (EC 3.1.3.25), encoded by HM27_RS10730.
- H2O + 1D-myo-inositol 4-phosphate(2-) → myo-inositol + phosphate in the cytosol. Myo-Inositol 4-Phosphatase (EC 3.1.3.25), encoded by HM27_RS10730.
- H2O + myo-inositol hexakisphosphate(12-) ⇌ myo-inositol 1,3,4,5,6-pentakisphosphate(10-) + phosphate in the cytosol. myo-Inositol-hexakisphosphate 6-phosphohydrolase, encoded by WP_001132964.1 or HM27_RS02555.
- H2O + 1-phosphatidyl-1D-myo-inositol 3,4,5-trisphosphate(7-) ⇌ phosphatidylinositol 4,5-bisphosphate + phosphate in the cytosol. Phosphatidylinositol-3,4,5-trisphosphate 3-phosphohydrolase, encoded by WP_000491526.1.
- ATP + 1-phosphatidyl-1D-myo-inositol 4-phosphate(3-) ⇌ ADP + H+ + phosphatidylinositol 4,5-bisphosphate in the cytosol. ATP:1-phosphatidyl-1D-myo-inositol-4-phosphate 5-phosphotransferase, encoded by WP_000818618.1 or WP_000193383.1.

Subsystem: Inositol phosphate metabolism